# Metabolic pathways - Geotrypetes seraphini (Gaboon caecilian) (part 13 of 13)
KEGG pathway gsh01100
Organism: Geotrypetes seraphini (Gaboon caecilian) (Eukaryotes > Animals > Amphibians > Gymnophiona)
The steps and any description are KEGG's general ones. This genome's genes are matched to them by orthology.

[Further reactions]
* 15(S)-HPETE <=> (15S)-15-Hydroxy-5,8,11-cis-13-trans-eicosatetraenoate. 2 Glutathione + 15(S)-HPETE <=> Glutathione disulfide + (15S)-15-Hydroxy-5,8,11-cis-13-trans-eicosatetraenoate + H2O (R07035, EC 1.11.1.12). Catalysed by phospholipid-hydroperoxide glutathione peroxidase: GPX4.
* 15(S)-HPETE <=> 15H-11,12-EETA (R07042, EC 1.14.14.1). Catalysed by cytochrome P450 family 2 subfamily J: CYP2J2; cytochrome P450 family 2 subfamily C8: 117365670.
* 15H-11,12-EETA <=> 11,12,15-THETA. 15H-11,12-EETA + H2O <=> 11,12,15-THETA (R07044, EC 1.14.14.1). Catalysed by cytochrome P450 family 2 subfamily J: CYP2J2.
* 11H-14,15-EETA <=> 11,14,15-THETA. 11H-14,15-EETA + H2O <=> 11,14,15-THETA (R07045, EC 1.14.14.1). Catalysed by cytochrome P450 family 2 subfamily J: CYP2J2.
* 19(S)-HETE <=> Arachidonate. Arachidonate + [Reduced NADPH---hemoprotein reductase] + Oxygen <=> 19(S)-HETE + [Oxidized NADPH---hemoprotein reductase] + H2O (R07046, EC 1.14.14.1, 1.14.14.80). Catalysed by cytochrome P450 family 2 subfamily J: CYP2J2; long-chain fatty acid omega-monooxygenase: CYP2U1.
* 9(10)-EpOME <=> Linoleate. Linoleate + Oxygen + NADPH + H+ <=> 9(10)-EpOME + NADP+ + H2O (R07055, EC 1.14.14.1). Catalysed by cytochrome P450 family 2 subfamily J: CYP2J2; cytochrome P450 family 3 subfamily A: 117345596, 117369093; cytochrome P450 family 2 subfamily C8: 117365670.
* 12(13)-EpOME <=> Linoleate. Linoleate + Oxygen + NADPH + H+ <=> 12(13)-EpOME + NADP+ + H2O (R07056, EC 1.14.14.1). Catalysed by cytochrome P450 family 2 subfamily J: CYP2J2; cytochrome P450 family 3 subfamily A: 117345596, 117369093; cytochrome P450 family 2 subfamily C8: 117365670.
* 1-(1-Alkenyl)-sn-glycero-3-phosphoethanolamine <=> O-1-Alk-1-enyl-2-acyl-sn-glycero-3-phosphoethanolamine. O-1-Alk-1-enyl-2-acyl-sn-glycero-3-phosphoethanolamine + H2O <=> 1-(1-Alkenyl)-sn-glycero-3-phosphoethanolamine + Carboxylate (R07379, EC 3.1.1.4). Catalysed by secretory phospholipase A2: 117348835, 117349219, 117349220, 117349233, 117349390, PLA2G12B, PLA2G1B, PLA2G3, PLA2G12A, PLA2G10; phospholipase B1, membrane-associated: PLB1, 117364262; cytosolic phospholipase A2: PLA2G4C, PLA2G4D, 117363950, PLA2G4F, PLA2G4A; calcium-independent phospholipase A2: PLA2G6; HRAS-like suppressor 3: 117364525, 117365189, 117366149.
* 1-(1-Alkenyl)-sn-glycero-3-phosphoethanolamine <=> 1-(1-Alkenyl)-sn-glycerol. 1-(1-Alkenyl)-sn-glycero-3-phosphoethanolamine + H2O <=> 1-(1-Alkenyl)-sn-glycerol + Ethanolamine phosphate (R07380, EC 3.1.4.-). Catalysed by ectonucleotide pyrophosphatase/phosphodiesterase family member 6: ENPP6 (117359854).
* 1-(1-Alkenyl)-sn-glycero-3-phosphoethanolamine <=> 1-(1-Alkenyl)-sn-glycero-3-phosphate. 1-(1-Alkenyl)-sn-glycero-3-phosphoethanolamine + H2O <=> 1-(1-Alkenyl)-sn-glycero-3-phosphate + Ethanolamine (R07388, EC 3.1.4.39). Catalysed by ectonucleotide pyrophosphatase/phosphodiesterase family member 2: ENPP2 (117355121); lysophospholipase D: GDPD1 (117349449), GDPD3 (117360692).
* 4-Fluoromuconolactone <=> 2-Maleylacetate. 4-Fluoromuconolactone + H2O <=> 2-Maleylacetate + Hydrofluoric acid (R08121, EC 3.1.1.45). Catalysed by carboxymethylenebutenolidase: CMBL.
* 9-cis-Retinol <=> 9-cis-Retinal. 9-cis-Retinol + NAD+ <=> 9-cis-Retinal + NADH + H+ (R08382, EC 1.1.1.315). Catalysed by 11-cis-retinol dehydrogenase / 3alpha-hydroxysteroid dehydrogenase: RDH5.
* 9-cis-Retinal <=> 9-cis-Retinoic acid. 9-cis-Retinal + Oxygen + H2O <=> 9-cis-Retinoic acid + Hydrogen peroxide (R08384, EC 1.2.3.1). Catalysed by aldehyde oxidase: 117360764, 117361317.
* 9-cis-Retinal <=> 9-cis-Retinoic acid. 9-cis-Retinal + NAD+ + H2O <=> 9-cis-Retinoic acid + NADH + H+ (R08385, EC 1.2.1.36). Catalysed by retinal dehydrogenase: ALDH1A3, ALDH1A2, ALDH1A1.
* 9-cis-Retinol <=> 9-cis-Retinal. 9-cis-Retinol + NADP+ <=> 9-cis-Retinal + NADPH + H+ (R08383, EC 1.1.1.-). Catalysed by dehydrogenase/reductase SDR family member 4: 117350934; retinol dehydrogenase 12: 117363665.
* Allopregnanolone <=> 5alpha-Pregnane-3alpha,17alpha-diol-20-one. Allopregnanolone + [Reduced NADPH---hemoprotein reductase] + Oxygen <=> 5alpha-Pregnane-3alpha,17alpha-diol-20-one + [Oxidized NADPH---hemoprotein reductase] + H2O (R13213, EC 1.14.14.19). Catalysed by steroid 17alpha-monooxygenase / 17alpha-hydroxyprogesterone deacetylase: CYP17A1.
* 5alpha-Pregnane-3alpha,20alpha-diol <=> Allopregnanolone. 5alpha-Pregnane-3alpha,20alpha-diol + NADP+ <=> Allopregnanolone + NADPH + H+ (R08959, EC 1.1.1.149). Catalysed by 20alpha/3alpha-hydroxysteroid dehydrogenase / dihydrodiol dehydrogenase: 117364122.
* N-Acetyl-D-galactosamine <=> N-Acetyl-alpha-D-galactosamine 1-phosphate. N-Acetyl-D-galactosamine + ATP <=> N-Acetyl-alpha-D-galactosamine 1-phosphate + ADP (R08967, EC 2.7.1.157). Catalysed by N-acetylgalactosamine kinase: GALK2 (117348302).
* Links Long-chain acyl-CoA and CoA. Long-chain acyl-CoA + H2O <=> Long-chain fatty acid + CoA (R09450, EC 3.1.2.2). Catalysed by acyl-coenzyme A thioesterase 1/2/4: 117363477, 117363534; acyl-coenzyme A thioesterase THEM4: THEM4 (117350581); acyl-coenzyme A thioesterase 7: ACOT7; acyl-coenzyme A thioesterase MBLAC2: MBLAC2 (117348170).
* FADH2 <=> FAD. FAD + NADPH + H+ <=> FADH2 + NADP+ (R09520, EC 1.5.1.30). Catalysed by biliverdin reductase / flavin reductase: BLVRB.
* Phosphatidylinositol-3,4,5-trisphosphate <=> 1-Phosphatidyl-1D-myo-inositol 3,4-bisphosphate. Phosphatidylinositol-3,4,5-trisphosphate + H2O <=> 1-Phosphatidyl-1D-myo-inositol 3,4-bisphosphate + Orthophosphate (R09827, EC 3.1.3.36, 3.1.3.86). Catalysed by inositol polyphosphate 5-phosphatase INPP5B/F: OCRL, INPP5B; phosphatidylinositol-3,4,5-trisphosphate 5-phosphatase 1: INPP5D (117366876); phosphatidylinositol-3,4,5-trisphosphate 5-phosphatase 2: 117361421, INPPL1 (117362694); inositol polyphosphate 5-phosphatase INPP5E: INPP5E; synaptojanin: SYNJ2, SYNJ1.
* Leukotriene C4 <=> Leukotriene D4. Leukotriene C4 + H2O <=> Leukotriene D4 + L-Glutamate (R09875, EC 3.4.19.14). Catalysed by gamma-glutamyltranspeptidase / glutathione hydrolase / leukotriene-C4 hydrolase: GGT5, GGT1.
* 2,3-Epoxymenaquinone <=> Menaquinol. 2,3-Epoxymenaquinone + Gla protein + H2O <=> Menaquinol + Gla protein precursor + CO2 + Oxygen (R09991, EC 4.1.1.90). Catalysed by vitamin K-dependent gamma-carboxylase: GGCX.
* 2,3-Epoxymenaquinone <=> Menaquinone. 2,3-Epoxymenaquinone + Dithiothreitol <=> Menaquinone + Oxidized dithiothreitol + H2O (R09992, EC 1.17.4.4). Catalysed by vitamin-K-epoxide reductase (warfarin-sensitive): VKORC1L1, VKORC1.
* Linamarin <=> Acetone cyanohydrin. Linamarin + H2O <=> Acetone cyanohydrin + beta-D-Glucose (R10040, EC 3.2.1.21). Catalysed by beta-glucosidase: 117365777; beta-glucosidase: LCTL.
* N-Acetylaspartylglutamylglutamate <=> N-Acetylaspartylglutamate. N-Acetylaspartylglutamylglutamate + H2O <=> N-Acetylaspartylglutamate + L-Glutamate (R10688, EC 3.4.17.21). Catalysed by glutamate carboxypeptidase II (folate hydrolase 1): 117362999, 117363922.
* N-Acetylaspartylglutamate <=> N-Acetyl-L-aspartate. ATP + N-Acetyl-L-aspartate + L-Glutamate <=> ADP + Orthophosphate + N-Acetylaspartylglutamate (R10678, EC 6.3.2.41). Catalysed by beta-citrylglutamate/N-acetylaspartylglutamate synthase: RIMKLB.
* N-Acetylaspartylglutamate <=> N-Acetyl-L-aspartate. N-Acetylaspartylglutamate + H2O <=> N-Acetyl-L-aspartate + L-Glutamate (R10687, EC 3.4.17.21). Catalysed by glutamate carboxypeptidase II (folate hydrolase 1): 117362999, 117363922.
* Very-long-chain (3R)-3-hydroxyacyl-CoA <=> Very-long-chain 3-oxoacyl-CoA. Very-long-chain (3R)-3-hydroxyacyl-CoA + NADP+ <=> Very-long-chain 3-oxoacyl-CoA + NADPH + H+ (R10826, EC 1.1.1.330). Catalysed by 17beta-estradiol 17-dehydrogenase / very-long-chain 3-oxoacyl-CoA reductase: HSD17B12.
* Very-long-chain (3R)-3-hydroxyacyl-CoA <=> Very-long-chain trans-2,3-dehydroacyl-CoA. Very-long-chain (3R)-3-hydroxyacyl-CoA <=> Very-long-chain trans-2,3-dehydroacyl-CoA + H2O (R10827, EC 4.2.1.134). Catalysed by very-long-chain (3R)-3-hydroxyacyl-CoA dehydratase: HACD3 (117348234), HACD1 (117354399), HACD2 (117360836), HACD4 (117362765).
* 1-Phosphatidyl-1D-myo-inositol 3,5-bisphosphate <=> 1-Phosphatidyl-1D-myo-inositol 5-phosphate. 1-Phosphatidyl-1D-myo-inositol 3,5-bisphosphate + H2O <=> 1-Phosphatidyl-1D-myo-inositol 5-phosphate + Orthophosphate (R10928, EC 3.1.3.95). Catalysed by myotubularin: MTM1; myotubularin-related protein 1/2: MTMR1 (117360287), MTMR2 (117363195); myotubularin-related protein 3/4: MTMR4 (117349011), MTMR3 (117365709); myotubularin-related protein 6/7/8: MTMR7 (117360454), MTMR8 (117360608), MTMR6 (117362632); myotubularin-related protein 14: MTMR14 (117351349).
* 1-Phosphatidyl-1D-myo-inositol 5-phosphate <=> 1-Phosphatidyl-D-myo-inositol 4,5-bisphosphate. ATP + 1-Phosphatidyl-1D-myo-inositol 5-phosphate <=> ADP + 1-Phosphatidyl-D-myo-inositol 4,5-bisphosphate (R05803, EC 2.7.1.149). Catalysed by 1-phosphatidylinositol-5-phosphate 4-kinase: PIP4K2B (117347367), PIP4K2A (117354233), PIP4K2C (117357837).
* (S)-2-Aminobutanoate <=> 2-Oxobutanoate. (S)-2-Aminobutanoate + 2-Oxoglutarate <=> 2-Oxobutanoate + L-Glutamate (R10991, EC 2.6.1.42). Catalysed by branched-chain amino acid aminotransferase: BCAT1, BCAT2.
* (S)-2-Aminobutanoate <=> 2-Oxobutanoate. L-Alanine + 2-Oxobutanoate <=> Pyruvate + (S)-2-Aminobutanoate (R10992, EC 2.6.1.44). Catalysed by alanine-glyoxylate transaminase / (R)-3-amino-2-methylpropionate-pyruvate transaminase: AGXT2.
* (S)-2-Aminobutanoate <=> gamma-L-Glutamyl-L-2-aminobutyrate. ATP + L-Glutamate + (S)-2-Aminobutanoate <=> ADP + Orthophosphate + gamma-L-Glutamyl-L-2-aminobutyrate (R10993, EC 6.3.2.2). Catalysed by glutamate---cysteine ligase catalytic subunit: GCLC; glutamate---cysteine ligase regulatory subunit: GCLM.
* gamma-L-Glutamyl-L-2-aminobutyrate <=> Ophthalmate. ATP + gamma-L-Glutamyl-L-2-aminobutyrate + Glycine <=> ADP + Orthophosphate + Ophthalmate (R10994, EC 6.3.2.3). Catalysed by glutathione synthase: GSS.
* 1-Phosphatidyl-1D-myo-inositol 3,5-bisphosphate <=> 1-Phosphatidyl-1D-myo-inositol 3-phosphate. 1-Phosphatidyl-1D-myo-inositol 3,5-bisphosphate + H2O <=> 1-Phosphatidyl-1D-myo-inositol 3-phosphate + Orthophosphate (R12124, EC 3.1.3.-). Catalysed by phosphatidylinositol 3,5-bisphosphate 5-phosphatase: FIG4 (117356628).
* Polyprenol <=> Dolichol. Dolichol + NADP+ <=> Polyprenol + NADPH + H+ (R12299, EC 1.3.1.94). Catalysed by 3-oxo-5-alpha-steroid 4-dehydrogenase 3 / polyprenol reductase: SRD5A3.
* Dolichol <=> Dolichyl phosphate. CTP + Dolichol <=> CDP + Dolichyl phosphate (R01018, EC 2.7.1.108). Catalysed by dolichol kinase: DOLK (117368404).
* Dolichal <=> ditrans,polycis-Polyprenal. Dolichal + NADP+ <=> ditrans,polycis-Polyprenal + NADPH + H+ (R13444, EC 1.3.1.94). Catalysed by 3-oxo-5-alpha-steroid 4-dehydrogenase 3 / polyprenol reductase: SRD5A3.
* C22972 <=> C22966 + Hexadecanoic acid. C22972 + H2O <=> C22966 + Hexadecanoic acid (R12687, EC 3.-.-.-). Catalysed by GPI inositol-deacylase: PGAP1.
* C22966 <=> C22967. C22966 + H2O <=> C22967 + Unsaturated fatty acid (R13395, EC 3.1.1.-). Catalysed by post-GPI attachment to proteins factor 3: PGAP3.
* Daidzin <=> Daidzein. Daidzin + H2O <=> Daidzein + beta-D-Glucose (R13051, EC 3.2.1.21). Catalysed by beta-glucosidase: 117365777; beta-glucosidase: LCTL.
* Sialyl-3-paragloboside <=> IV4GalNAcb-SPG ganglioside. Sialyl-3-paragloboside + UDP-N-acetyl-D-galactosamine <=> IV4GalNAcb-SPG ganglioside + UDP (R13169, EC 2.4.1.165). Catalysed by beta-1,4-N-acetylgalactosaminyltransferase 2: B4GALNT2 (117347101).
* Globo-H <=> Globo-A. Globo-H + UDP-N-acetyl-D-galactosamine <=> Globo-A + UDP (R13171, EC 2.4.1.40). Catalysed by histo-blood group ABO system transferase: 117346320, 117346602, 117346605, 117346607, 117346609, 117367697, GBGT1.
* Globo-H <=> Globo-B. Globo-H + UDP-D-galactose <=> Globo-B + UDP (R13172, EC 2.4.1.37). Catalysed by histo-blood group ABO system transferase: 117346320, 117346602, 117346605, 117346607, 117346609, 117367697, GBGT1.
* 5alpha-Pregnane-3,20-dione <=> 5alpha-Pregnan-17alpha-ol-3,20-dione. 5alpha-Pregnane-3,20-dione + [Reduced NADPH---hemoprotein reductase] + Oxygen <=> 5alpha-Pregnan-17alpha-ol-3,20-dione + [Oxidized NADPH---hemoprotein reductase] + H2O (R13212, EC 1.14.14.19). Catalysed by steroid 17alpha-monooxygenase / 17alpha-hydroxyprogesterone deacetylase: CYP17A1.
* (GlcN)1 (Man)3 (EtN)2 (P)2 (protein)1 (Ino-P)1 <=> (GalNAc)1 (GlcN)1 (Man)3 (EtN)2 (P)2 (protein)1 (Ino-P)1. UDP-N-acetyl-D-galactosamine + G13046 <=> UDP + G13350 (R13390). Catalysed by post-GPI attachment to proteins factor 4: PGAP4 (117347833).
* (GalNAc)1 (GlcN)1 (Man)3 (EtN)2 (P)2 (protein)1 (Ino-P)1 <=> (Gal)1 (GalNAc)1 (GlcN)1 (Man)3 (EtN)2 (P)2 (protein)1 (Ino-P)1. UDP-D-galactose + G13350 <=> UDP + G13351 (R13391, EC 2.4.1.62). Catalysed by ganglioside galactosyltransferase: 117349829, 117350570.
* 21-Deoxycortisol <=> 11beta-Hydroxyandrost-4-ene-3,17-dione. 21-Deoxycortisol + [Reduced NADPH---hemoprotein reductase] + Oxygen <=> 11beta-Hydroxyandrost-4-ene-3,17-dione + Acetate + [Oxidized NADPH---hemoprotein reductase] + H2O (R13460, EC 1.14.14.32). Catalysed by steroid 17alpha-monooxygenase / 17alpha-hydroxyprogesterone deacetylase: CYP17A1.
* Acyl-[acyl-carrier protein] + Malonyl-[acyl-carrier protein] <=> 3-Oxoacyl-[acyl-carrier protein] + CO2 + Acyl-carrier protein (R02768, EC 2.3.1.179). Catalysed by 3-oxoacyl-[acyl-carrier-protein] synthase II: OXSM.

[Other genes on the map]
* UQCRFS1 (117359339): cytochrome b-c1 complex subunit Rieske, mitochondrial [K00411; EC 7.1.1.8]
* CYTB (14469881): ubiquinol-cytochrome c reductase cytochrome b subunit [K00412]
* CYC1 (117355176): ubiquinol-cytochrome c reductase cytochrome c1 subunit [K00413]
* UQCRC1 (117351136): ubiquinol-cytochrome c reductase core subunit 1 [K00414]
* UQCRC2 (117369085): ubiquinol-cytochrome c reductase core subunit 2 [K00415]
* UQCRH (117346730): ubiquinol-cytochrome c reductase subunit 6 [K00416]
* UQCRB (117353477): ubiquinol-cytochrome c reductase subunit 7 [K00417]
* UQCRQ (117351508): ubiquinol-cytochrome c reductase subunit 8 [K00418]
* UQCR10 (117365323): ubiquinol-cytochrome c reductase subunit 9 [K00419]
* UQCR11 (117365351): cytochrome b-c1 complex subunit 10 [K00420]
* SCD (117359412): acyl-CoA desaturase [K00507; EC 1.14.19.1]
* SCD5 (117368839): stearoyl-CoA desaturase 5 [K00507; EC 1.14.19.1]
* 117347065: galactosylgalactosylxylosylprotein 3-beta-glucuronosyltransferase 1-like [K00735; EC 2.4.1.135]
* 117347790: galactosylgalactosylxylosylprotein 3-beta-glucuronosyltransferase 1 isoform X1 [K00735; EC 2.4.1.135]
* 117347856: galactosylgalactosylxylosylprotein 3-beta-glucuronosyltransferase 1-like isoform X1 [K00735; EC 2.4.1.135]
* 117358755: galactosylgalactosylxylosylprotein 3-beta-glucuronosyltransferase 1-like isoform X1 [K00735; EC 2.4.1.135]
* ST6GAL2 (117362030): beta-galactoside alpha-2,6-sialyltransferase 2 [K00779; EC 2.4.3.1]
* ATP4A (117345556): potassium-transporting ATPase alpha chain 1 [K01542; EC 7.2.2.19]
* ATP4B (117362829): potassium-transporting ATPase subunit beta [K01543; EC 7.2.2.19]
* ATP12A (117347037): potassium-transporting ATPase alpha chain 2 isoform X1 [K01544; EC 7.2.2.19]
* GLCE (117348222): D-glucuronyl C5-epimerase isoform X1 [K01793; EC 5.1.3.17]
* ATP8 (14469873): F-type H+-transporting ATPase subunit 8 [K02125]
* ATP6 (14469874): F-type H+-transporting ATPase subunit a [K02126]
* ATP5PB (117347545): F-type H+-transporting ATPase subunit b [K02127]
* ATP5MC2 (117357653): F-type H+-transporting ATPase subunit c [K02128]
* ATP5MC3 (117361341): F-type H+-transporting ATPase subunit c [K02128]
* ATP5ME (117357534): F-type H+-transporting ATPase subunit e [K02129]
* ATP5PF (117359640): F-type H+-transporting ATPase subunit 6 [K02131]
* 117361942: F-type H+-transporting ATPase subunit 6 [K02131]
* ATP5F1A (117355962): F-type H+-transporting ATPase subunit alpha [K02132]
* ATP5F1B (117358174): ATP synthase F(1) complex subunit beta, mitochondrial [K02133; EC 7.1.2.2]
* ATP5F1E (117368961): F-type H+-transporting ATPase subunit epsilon [K02135]
* ATP5F1C (117366716): F-type H+-transporting ATPase subunit gamma [K02136]
* 117359131: F-type H+-transporting ATPase subunit O [K02137]
* ATP5PO (117363114): F-type H+-transporting ATPase subunit O [K02137]
* ATP5PD (117367959): F-type H+-transporting ATPase subunit d [K02138]
* ATP6V1H (117353543): V-type H+-transporting ATPase subunit H [K02144]
* 117350568: V-type proton ATPase catalytic subunit A-like [K02145; EC 7.1.2.2]
* ATP6V1A (117359358): V-type proton ATPase catalytic subunit A [K02145; EC 7.1.2.2]
* ATP6V0D2 (117355448): V-type H+-transporting ATPase subunit d [K02146]
* 117359286: V-type H+-transporting ATPase subunit d [K02146]
* ATP6V1B1 (117355384): V-type H+-transporting ATPase subunit B [K02147]
* ATP6V1B2 (117362529): V-type H+-transporting ATPase subunit B [K02147]
* ATP6V1C1 (117354425): V-type H+-transporting ATPase subunit C [K02148]
* ATP6V1C2 (117357929): V-type H+-transporting ATPase subunit C [K02148]
* ATP6V1D (117363807): V-type H+-transporting ATPase subunit D [K02149]
* ATP6V1E1 (117363660): V-type H+-transporting ATPase subunit E [K02150]
* ATP6V1F (117367306): V-type H+-transporting ATPase subunit F [K02151]
* ATP6V1G3 (117346508): V-type H+-transporting ATPase subunit G [K02152]
* ATP6V1G2 (117346831): V-type H+-transporting ATPase subunit G [K02152]
* ATP6V1G1 (117368697): V-type H+-transporting ATPase subunit G [K02152]
* ATP6V0E1 (117351788): V-type H+-transporting ATPase subunit e [K02153]
* 117359518: V-type H+-transporting ATPase subunit e [K02153]
* ATP6V0A1 (117347853): V-type H+-transporting ATPase subunit a [K02154]
* TCIRG1 (117348420): V-type H+-transporting ATPase subunit a [K02154]
* ATP6V0A4 (117364115): V-type H+-transporting ATPase subunit a [K02154]
* ATP6V0A2 (117364640): V-type H+-transporting ATPase subunit a [K02154]
* ATP6V0C (117369415): V-type H+-transporting ATPase 16kDa proteolipid subunit [K02155]
* COX1 (14469871): cytochrome c oxidase subunit I [K02256; EC 7.1.1.9]
* COX11 (117367940): cytochrome c oxidase assembly protein subunit 11 [K02258]
* COX17 (117359159): cytochrome c oxidase assembly protein subunit 17 [K02260]
* COX2 (14469872): cytochrome c oxidase subunit 2 [K02261]
* COX3 (14469875): cytochrome c oxidase subunit 3 [K02262]
* 117355668: cytochrome c oxidase subunit 4 [K02263]
* COX4I1 (117358994): cytochrome c oxidase subunit 4 [K02263]
* COX5A (117348512): cytochrome c oxidase subunit 5a [K02264]
* 117359645: cytochrome c oxidase subunit 5b [K02265]
* COX5B (117362655): cytochrome c oxidase subunit 5b [K02265]
* 117347328: cytochrome c oxidase subunit 6a [K02266]
* COX6A1 (117366115): cytochrome c oxidase subunit 6a [K02266]
* COX6B1 (117369343): cytochrome c oxidase subunit 6b [K02267]
* COX6C (117355887): cytochrome c oxidase subunit 6c [K02268]
* COX7A2 (117356302): cytochrome c oxidase subunit 7a [K02270]
* COX7A2L (117358226): cytochrome c oxidase subunit 7a [K02270]
* 117363276: cytochrome c oxidase subunit 7a [K02270]
* 117366066: cytochrome c oxidase subunit 7a [K02270]
* COX7C (117349326): cytochrome c oxidase subunit 7c [K02272]
* FUOM (117358799): fucose mutarotase [K02431; EC 5.1.3.29]
* GNPDA1 (117351895): glucosamine-6-phosphate deaminase 1 isoform X1 [K02564; EC 3.5.99.6]
* GNPDA2 (117361231): glucosamine-6-phosphate deaminase 2 [K02564; EC 3.5.99.6]
* NDST1 (117351875): bifunctional heparan sulfate N-deacetylase\/N-sulfotransferase 1 isoform X1 [K02576; EC 3.5.1.-, 2.8.2.8]
* NDST2 (117359544): LOW QUALITY PROTEIN: bifunctional heparan sulfate N-deacetylase\/N-sulfotransferase 2 [K02577; EC 3.5.1.-, 2.8.2.8]
* 117357382: bifunctional heparan sulfate N-deacetylase\/N-sulfotransferase 3-like isoform X1 [K02578; EC 3.5.1.-, 2.8.2.8]
* SLC33A1 (117366776): LOW QUALITY PROTEIN: acetyl-coenzyme A transporter 1 [K03372; EC 2.3.1.-]
* ATP6V0B (117346764): V-type H+-transporting ATPase 21kDa proteolipid subunit [K03661]
* ATP6AP1 (117349369): V-type H+-transporting ATPase S1 subunit [K03662]
* 117366379: V-type H+-transporting ATPase S1 subunit [K03662]
* ST3GAL6 (117359043): type 2 lactosamine alpha-2,3-sialyltransferase isoform X1 [K03792; EC 2.4.3.6]
* NDUFS4 (117354271): NADH dehydrogenase (ubiquinone) Fe-S protein 4 [K03937]
* NDUFS5 (117365029): NADH dehydrogenase (ubiquinone) Fe-S protein 5 [K03938]
* NDUFS6 (117353609): NADH dehydrogenase (ubiquinone) Fe-S protein 6 [K03939]
* NDUFA1 (117360918): NADH dehydrogenase (ubiquinone) 1 alpha subcomplex subunit 1 [K03945]
* NDUFA2 (117351725): NADH dehydrogenase (ubiquinone) 1 alpha subcomplex subunit 2 [K03946]
* 117357602: NADH dehydrogenase (ubiquinone) 1 alpha subcomplex subunit 3 [K03947]
* NDUFA3 (117367993): NADH dehydrogenase (ubiquinone) 1 alpha subcomplex subunit 3 [K03947]
* COXFA4 (117359864): NADH dehydrogenase (ubiquinone) 1 alpha subcomplex subunit 4 [K03948]
* NDUFA5 (117366569): NADH dehydrogenase (ubiquinone) 1 alpha subcomplex subunit 5 [K03949]
* NDUFA6 (117355948): NADH dehydrogenase (ubiquinone) 1 alpha subcomplex subunit 6 [K03950]
* NDUFA8 (117368702): NADH dehydrogenase (ubiquinone) 1 alpha subcomplex subunit 8 [K03952]
* NDUFA9 (117363683): NADH dehydrogenase (ubiquinone) 1 alpha subcomplex subunit 9 [K03953]
* NDUFA10 (117360710): NADH dehydrogenase (ubiquinone) 1 alpha subcomplex subunit 10 [K03954]
* NDUFAB1 (117345766): NADH dehydrogenase (ubiquinone) 1 alpha/beta subcomplex 1, acyl-carrier protein [K03955]
* NDUFA11 (117364932): NADH dehydrogenase (ubiquinone) 1 alpha subcomplex subunit 11 [K03956]
* 117347797: NADH dehydrogenase (ubiquinone) 1 beta subcomplex subunit 1 [K03957]
* NDUFB1 (117364052): NADH dehydrogenase (ubiquinone) 1 beta subcomplex subunit 1 [K03957]
* NDUFB2 (117367172): NADH dehydrogenase (ubiquinone) 1 beta subcomplex subunit 2 [K03958]
* NDUFB3 (117361462): NADH dehydrogenase (ubiquinone) 1 beta subcomplex subunit 3 [K03959]
* NDUFB4 (117358793): NADH dehydrogenase (ubiquinone) 1 beta subcomplex subunit 4 [K03960]
* NDUFB5 (117366993): NADH dehydrogenase (ubiquinone) 1 beta subcomplex subunit 5 [K03961]
* NDUFB6 (117351394): NADH dehydrogenase (ubiquinone) 1 beta subcomplex subunit 6 [K03962]
* NDUFB7 (117350239): NADH dehydrogenase (ubiquinone) 1 beta subcomplex subunit 7 [K03963]
* 117358960: NADH dehydrogenase (ubiquinone) 1 beta subcomplex subunit 8 [K03964]
* NDUFB8 (117359787): NADH dehydrogenase (ubiquinone) 1 beta subcomplex subunit 8 [K03964]
* NDUFB9 (117355002): NADH dehydrogenase (ubiquinone) 1 beta subcomplex subunit 9 [K03965]
* 117362751: NADH dehydrogenase (ubiquinone) 1 beta subcomplex subunit 9 [K03965]
* NDUFB10 (117345486): NADH dehydrogenase (ubiquinone) 1 beta subcomplex subunit 10 [K03966]
* NDUFC1 (117358007): NADH dehydrogenase (ubiquinone) 1 subunit C1 [K03967]
* NDUFC2 (117363111): NADH dehydrogenase (ubiquinone) 1 subunit C2 [K03968]
* 117368532: NADH dehydrogenase (ubiquinone) 1 subunit C2 [K03968]
* GPAA1 (117355926): GPI-anchor transamidase subunit GAA1 [K05289]
* PIGK (117346748): GPI-anchor transamidase subunit K [K05290]
* PIGS (117348754): GPI-anchor transamidase subunit S [K05291]
* PIGT (117369122): GPI-anchor transamidase subunit T [K05292]
* PIGU (117345700): GPI-anchor transamidase subunit U [K05293]
* CYCS (117354049): cytochrome c [K08738]
* 117361232: cytochrome c isoform X1 [K08738]
* B4GALNT3 (117363708): beta-1,4-N-acetylgalactosaminyltransferase 3 [K09656; EC 2.4.1.244]
* B4GALNT4 (117352376): N-acetyl-beta-glucosaminyl-glycoprotein 4-beta-N-acetylgalactosaminyltransferase 1 isoform X1 [K09657; EC 2.4.1.244]
* CHST8 (117359563): carbohydrate 4-sulfotransferase 8 [K09672; EC 2.8.2.-]
* CHST10 (117362216): carbohydrate 3-sulfotransferase 10 [K09674; EC 2.8.2.-]
* B3GAT2 (117357008): galactosylgalactosylxylosylprotein 3-beta-glucuronosyltransferase 2 [K10157; EC 2.4.1.135]
* FADS1 (117352173): acyl-CoA (8-3)-desaturase isoform X1 [K10224; EC 1.14.19.44]
* 117364231: NADH dehydrogenase [ubiquinone] 1 beta subcomplex subunit 11, mitochondrial-like [K11351]
* NDUFA12 (117364324): NADH dehydrogenase (ubiquinone) 1 alpha subcomplex subunit 12 [K11352]
* NDUFA13 (117366092): NADH dehydrogenase (ubiquinone) 1 alpha subcomplex subunit 13 [K11353]
* PDHX (117352091): dihydrolipoamide dehydrogenase-binding protein of pyruvate dehydrogenase complex [K13997]
* PFKFB1 (117348807): 6-phosphofructo-2-kinase\/fructose-2,6-bisphosphatase 1 isoform X1 [K19028; EC 2.7.1.105, 3.1.3.46]
* PFKFB2 (117347271): 6-phosphofructo-2-kinase\/fructose-2,6-bisphosphatase 2 isoform X1 [K19029; EC 2.7.1.105, 3.1.3.46]
* PFKFB4 (117351326): 6-phosphofructo-2-kinase\/fructose-2,6-bisphosphatase 4 isoform X1 [K19030; EC 2.7.1.105, 3.1.3.46]
* 117363089: fumarylacetoacetate hydrolase domain-containing protein 2 isoform X1 [K29029; EC 5.3.2.2]

[Modules complete in this genome]
* Steroid hormone biosynthesis, cholesterol => pregnenolone => progesterone (M00107)
* C21-Steroid hormone biosynthesis, progesterone => cortisol/cortisone (M00109)
* C19/C18-Steroid hormone biosynthesis, pregnenolone => androstenedione => estrone (M00110)
* Serine biosynthesis, glycerate-3P => serine (M00020)
* GABA (gamma-Aminobutyrate) shunt (M00027)
* Thyroid hormone biosynthesis, tyrosine => triiodothyronine/thyroxine (M00043)
* C10-C20 isoprenoid biosynthesis, non-plant eukaryotes (M00367)
* Urea cycle (M00029)
* Methionine degradation (M00035)
* Ubiquinone biosynthesis, eukaryotes, 4-hydroxybenzoate + polyprenyl-PP => ubiquinone (M00128)
* Ascorbate biosynthesis, animals, glucose-1P => ascorbate (M00129)
* Pyrimidine degradation, uracil => beta-alanine, thymine => 3-aminoisobutanoate (M00046)
* Adenine ribonucleotide biosynthesis, IMP => ADP,ATP (M00049)
* Guanine ribonucleotide biosynthesis, IMP => GDP,GTP (M00050)
* Pyrimidine ribonucleotide biosynthesis, UMP => UDP/UTP,CDP/CTP (M00052)
* Inositol phosphate metabolism, PI=> PIP2 => Ins(1,4,5)P3 => Ins(1,3,4,5)P4 (M00130)
* Inositol phosphate metabolism, Ins(1,3,4,5)P4 => Ins(1,3,4)P3 => myo-inositol (M00131)
* Inositol phosphate metabolism, Ins(1,3,4)P3 => phytate (M00132)
* Polyamine biosynthesis, arginine => ornithine => putrescine (M00134)
* Lysine degradation, lysine => saccharopine => acetoacetyl-CoA (M00032)
* Deoxyribonucleotide biosynthesis, ADP/GDP/CDP/UDP => dATP/dGTP/dCTP/dUTP (M00053)
* Methionine salvage pathway (M00034)
* Leucine degradation, leucine => acetoacetate + acetyl-CoA (M00036)
* beta-Oxidation, acyl-CoA synthesis (M00086)
* GABA biosynthesis, eukaryotes, putrescine => GABA (M00135)
* Lactosylceramide biosynthesis (M00066)
* C1-unit interconversion, eukaryotes (M00141)
* NADH:ubiquinone oxidoreductase, mitochondria (M00142)
* N-glycan precursor biosynthesis (M00055)
* Glycosaminoglycan biosynthesis, linkage tetrasaccharide (M00057)
* Glycosaminoglycan biosynthesis, chondroitin sulfate backbone (M00058)
* Glycosaminoglycan biosynthesis, heparan sulfate backbone (M00059)
* Cysteine biosynthesis, homocysteine + serine => cysteine (M00338)
* Melatonin biosynthesis, animals, tryptophan => serotonin => melatonin (M00037)
* Tryptophan metabolism, tryptophan => kynurenine => 2-aminomuconate (M00038)
* Catecholamine biosynthesis, tyrosine => dopamine => noradrenaline => adrenaline (M00042)
* Tyrosine degradation, tyrosine => homogentisate (M00044)
* Histidine degradation, histidine => N-formiminoglutamate => glutamate (M00045)
* Creatine pathway (M00047)
* NADH dehydrogenase (ubiquinone) Fe-S protein/flavoprotein complex, mitochondria (M00143)
* NADH dehydrogenase (ubiquinone) 1 beta subcomplex (M00147)
* Succinate dehydrogenase (ubiquinone) (M00148)
* Citrate cycle, first carbon oxidation, oxaloacetate => 2-oxoglutarate (M00010)
* Citrate cycle, second carbon oxidation, 2-oxoglutarate => oxaloacetate (M00011)
* Glycolysis, core module involving three-carbon compounds (M00002)
* Gluconeogenesis, oxaloacetate => fructose-6P (M00003)
* Pentose phosphate pathway (Pentose phosphate cycle) (M00004)
* PRPP biosynthesis, ribose-5P => PRPP (M00005)
* Pentose phosphate pathway, oxidative phase, glucose-6P => ribulose-5P (M00006)
* Glycolysis (Embden-Meyerhof pathway), glucose => pyruvate (M00001)
* Glutathione biosynthesis, glutamate => glutathione (M00118)
* Fatty acid elongation in endoplasmic reticulum (M00415)
* Pentose phosphate pathway, non-oxidative phase, fructose-6P => ribose-5P (M00007)
* Citrate cycle (TCA cycle, Krebs cycle) (M00009)
* Cholecalciferol biosynthesis (M00103)
* Glucuronate pathway (uronate pathway) (M00014)
* Proline biosynthesis, glutamate => proline (M00015)
* Coenzyme A biosynthesis, pantothenate => CoA (M00120)
* C5 isoprenoid biosynthesis, mevalonate pathway (M00095)
* Acylglycerol degradation (M00098)
* Sphingosine biosynthesis (M00099)
* Sphingosine degradation (M00100)
* Cholesterol biosynthesis, FPP => cholesterol (M00101)
* Propanoyl-CoA metabolism, propanoyl-CoA => succinyl-CoA (M00741)
* Purine degradation, xanthine => urea (M00546)
* Cytochrome bc1 complex respiratory unit (M00151)
* Cytochrome bc1 complex (M00152)
* Cytochrome c oxidase (M00154)
* UDP-Glc biosynthesis, Glc => UDP-Glc (M00549)
* Betaine biosynthesis, choline => betaine (M00555)
* Glycine cleavage system (M00621)
* Galactose degradation, Leloir pathway, galactose => alpha-D-glucose-1P (M00632)
* UDP-Gal biosynthesis, Gal => UDP-Gal (M00554)
* Sulfoglycolipids biosynthesis, ceramide/1-alkyl-2-acylglycerol => sulfatide/seminolipid (M00067)
* Glycosphingolipid biosynthesis, globo-series, LacCer => Gb4Cer (M00068)
* Glycosphingolipid biosynthesis, ganglio series, LacCer => GT3 (M00069)
* Glycosphingolipid biosynthesis, lacto-series, LacCer => Lc4Cer (M00070)
* Glycosphingolipid biosynthesis, neolacto-series, LacCer => nLc4Cer (M00071)
* N-glycosylation by oligosaccharyltransferase (M00072)
* N-glycan precursor trimming (M00073)
* N-glycan biosynthesis, complex type (M00075)
* Dermatan sulfate degradation (M00076)
* Chondroitin sulfate degradation (M00077)
* V-type ATPase, eukaryotes (M00160)
* Heparan sulfate degradation (M00078)
* Keratan sulfate degradation (M00079)
* Fatty acid biosynthesis, initiation (M00082)
* Fatty acid biosynthesis, elongation (M00083)
* Pyruvate oxidation, pyruvate => acetyl-CoA (M00307)
* Fatty acid elongation in mitochondria (M00085)
* beta-Oxidation (M00087)
* Triacylglycerol biosynthesis (M00089)
* Phosphatidylcholine (PC) biosynthesis, choline => PC (M00090)
* Phosphatidylcholine (PC) biosynthesis, PE => PC (M00091)
* Phosphatidylethanolamine (PE) biosynthesis, ethanolamine => PE (M00092)
* Ceramide biosynthesis (M00094)
* beta-Oxidation, peroxisome, VLCFA (M00861)
* Fatty acid biosynthesis in mitochondria, animals (M00873)
* Heme biosynthesis, animals and fungi, glycine => heme (M00868)
* Tetrahydrobiopterin biosynthesis, GTP => BH4 (M00842)
* Arginine biosynthesis, ornithine => arginine (M00844)
* Glycogen degradation, glycogen => glucose-6P (M00855)
* Glycogen biosynthesis, glucose-1P => glycogen/starch (M00854)
* Lipoic acid biosynthesis, eukaryotes, octanoyl-ACP => dihydrolipoyl-H (M00882)
* Lipoic acid biosynthesis, animals and bacteria, octanoyl-ACP => dihydrolipoyl-H => dihydrolipoyl-E2 (M00883)
* Molybdenum cofactor biosynthesis, GTP => molybdenum cofactor (M00880)
* UDP-GlcNAc biosynthesis, eukaryotes, Fru-6P => UDP-GlcNAc (M00892)
* O-glycan biosynthesis, mannose type (core M3) (M00872)
* beta-Oxidation, peroxisome, tri/dihydroxycholestanoyl-CoA => choloyl/chenodeoxycholoyl-CoA (M00862)
* Pyrimidine deoxyribonucleotide biosynthesis, UDP => dTTP (M00938)
* Proline degradation, proline => glutamate (M00970)
* Proline metabolism (M00972)
* Guanine ribonucleotide degradation, GMP => Urate (M00959)
* CMP-Neu5Ac/Neu5Gc biosynthesis, animals, UDP-GlcNAc => CMP-Neu5Ac => CMP-Neu5Gc (M00955)
* Betaine metabolism, animals, betaine => glycine (M00974)
* Adenine ribonucleotide degradation, AMP => Urate (M00958)
* NAD biosynthesis, tryptophan => quinolinate => NAD (M00912)
* GDP-L-Fuc biosynthesis, GDP-Man => GDP-L-Fuc (M01016)
* GPI-anchor remodeling (M00983)
* UDP-GlcNAc biosynthesis, GlcNAc => UDP-GlcNAc (M01003)
* GDP-Man biosynthesis, Man => GDP-Man (M01015)
* GDP-Man biosynthesis, Fru-6P => GDP-Man (M01000)
* C19-Steroid hormone biosynthesis, pregnenolone => testosterone => dihydrotestosterone (M00976)
